Ubiquinone and other terpenoid-quinone biosynthesis in Lactiplantibacillus plantarum JDM1
Subsystem of Lactobacillus plantarum JDM1 (Tjmoutinho/Lactobacillus), a genome-scale metabolic model of Lactiplantibacillus plantarum JDM1. It holds 7 reactions and 8 genes.
The model file names no subsystems; reactions are grouped by the subsystem or pathway that their identifiers have in BiGG, VMH, KEGG or MetaCyc, so a group may be only a fragment of its pathway.

- 2-Oxoglutarate + L-Tyrosine <=> L-Glutamate + p-hydroxyphenylpyruvate in the cytosol. L-Tyrosine:2-oxoglutarate aminotransferase (EC 2.6.1.1, 2.6.1.5, 2.6.1.57), encoded by (644042_._3_._peg_._1080 or 644042_._3_._peg_._1177 or 644042_._3_._peg_._1179 or 644042_._3_._peg_._1463 or 644042_._3_._peg_._2170 or 644042_._3_._peg_._2171 or 644042_._3_._peg_._727) or 644042_._3_._peg_._2069.
- S-Adenosyl-L-methionine + 2-Octaprenyl-6-methoxy-1,4-benzoquinone => S-Adenosyl-homocysteine + H+ + 2-Octaprenyl-3-methyl-6-methoxy-1,4-benzoquinone in the cytosol. rxn03397_c (EC 2.1.1.201), no gene assigned.
- NADPH + O2 + H+ + 2-Octaprenyl-3-methyl-6-methoxy-1,4-benzoquinone => H2O + NADP + 2-Octaprenyl-3-methyl-5-hydroxy-6-methoxy-1,4-benzoquinone in the cytosol. 2-Octaprenyl-3-methyl-6-methoxy-1,4-benzoquinone ,NADPH2:oxygen oxidoreductase (EC 1.14.13.-), no gene assigned.
- S-Adenosyl-L-methionine + 2-Octaprenyl-3-methyl-5-hydroxy-6-methoxy-1,4-benzoquinone => S-Adenosyl-homocysteine + H+ + Ubiquinone-8 in the cytosol. 3-demethylubiquinone-9 3-o-methyltransferase (EC 2.1.1.64), no gene assigned.
- 4-Hydroxybenzoate + Farnesylfarnesylgeraniol => PPi + H+ + 3-Octaprenyl-4-hydroxybenzoate in the cytosol. all-trans-octaprenyl-diphosphate:4-hydroxybenzoate 3-octaprenyltransferase (EC 2.5.1.-, 2.5.1.39), no gene assigned.
- H+ + 3-Octaprenyl-4-hydroxybenzoate => CO2 + 2-Octaprenylphenol in the cytosol. 3-octaprenyl-4-hydroxybenzoate carboxy-lyase (EC 4.1.1.-), no gene assigned.
- S-Adenosyl-L-methionine + 2-Octaprenyl-6-hydroxyphenol => S-Adenosyl-homocysteine + H+ + 2-Octaprenyl-6-methoxyphenol in the cytosol. S-adenosyl-L-methionine:3-(all-trans-octaprenyl)benzene-1,2-diol 2-O-methyltransferase (EC 2.1.1.222), no gene assigned.

Genes: 644042_._3_._peg_._1080, 644042_._3_._peg_._1177, 644042_._3_._peg_._1179, 644042_._3_._peg_._1463, 644042_._3_._peg_._2170, 644042_._3_._peg_._2171, 644042_._3_._peg_._727, 644042_._3_._peg_._2069